One subsystem of Eremothecium_SEED_model (BioSystemsUM/merlinv4_paper), a genome-scale metabolic model of an organism or community that the file does not name: 3 reactions and 1 gene.
The model file names no subsystems; reactions are grouped by the subsystem or pathway that their identifiers have in BiGG, VMH, KEGG or MetaCyc, so a group may be only a fragment of its pathway.

1. rxn07875, EC 1.2.1.-, 1.2.1.86
   H2O + NAD + Geranial <=> NADH + 2 H+ + Geranic acid  (cytosol_0)
   Genes: maker_Scaffold_155-augustus-gene-0.67-mRNA-1

2. rxn07876, EC 1.2.1.-
   H2O + NAD + (R)-(+)-Citronellal <=> NADH + 2 H+ + Citronellate  (cytosol_0)
   Genes: maker_Scaffold_155-augustus-gene-0.67-mRNA-1

3. rxn07885, EC 1.2.1.-
   H2O + NAD + (S)-(-)-Citronellal <=> NADH + 2 H+ + Citronellate  (cytosol_0)
   Genes: maker_Scaffold_155-augustus-gene-0.67-mRNA-1

Subsystem: Geraniol degradation